Carbon metabolism - Methylogaea oryzae
KEGG pathway moz01200
Organism: Methylogaea oryzae (Prokaryotes > Bacteria > other Gammaproteobacteria > Methylogaea)
Projected from a reference pathway through KEGG orthologs, so not all of it need apply to this organism.
Only part of this genome's gene assignments is listed here.
Class: Pathway map

Pentose phosphate pathway (Pentose phosphate cycle) (module M00004, complete in this genome):
(1) beta-D-Glucose 6-phosphate => D-Glucono-1,5-lactone 6-phosphate. beta-D-Glucose 6-phosphate + NADP+ <=> D-Glucono-1,5-lactone 6-phosphate + NADPH + H+ (R02736, EC 1.1.1.363, 1.1.1.49). Catalysed by glucose-6-phosphate 1-dehydrogenase: zwf_1 (MoryE10_05550), zwf_2 (MoryE10_21450). Alternatively: beta-D-Glucose 6-phosphate + NAD+ <=> D-Glucono-1,5-lactone 6-phosphate + NADH + H+ (R10907, EC 1.1.1.363). Catalysed by glucose-6-phosphate 1-dehydrogenase: zwf_1, zwf_2.
(2) D-Glucono-1,5-lactone 6-phosphate => 6-Phospho-D-gluconate. D-Glucono-1,5-lactone 6-phosphate + H2O <=> 6-Phospho-D-gluconate (R02035, EC 3.1.1.31). Catalysed by 6-phosphogluconolactonase: MoryE10_31340.
(3) 6-Phospho-D-gluconate => D-Ribulose 5-phosphate. 6-Phospho-D-gluconate + NADP+ <=> D-Ribulose 5-phosphate + CO2 + NADPH + H+ (R01528, EC 1.1.1.44). Catalysed by 6-phosphogluconate dehydrogenase: gnd (MoryE10_15130). Alternatively: 6-Phospho-D-gluconate + NAD+ <=> D-Ribulose 5-phosphate + CO2 + NADH + H+ (R10221, EC 1.1.1.343). Catalysed by 6-phosphogluconate dehydrogenase: gnd.
(4) D-Ribulose 5-phosphate <=> D-Xylulose 5-phosphate (R01529, EC 5.1.3.1). Catalysed by ribulose-phosphate 3-epimerase: rpe (MoryE10_01180), MoryE10_15220.
(5) From the product of step 3: D-Ribulose 5-phosphate <=> D-Ribose 5-phosphate. D-Ribose 5-phosphate <=> D-Ribulose 5-phosphate (R01056, EC 5.3.1.6). Catalysed by ribose 5-phosphate isomerase A: rpiA_1 (MoryE10_02100), rpiA_2 (MoryE10_30590).
(6) D-Ribose 5-phosphate + D-Xylulose 5-phosphate <=> Sedoheptulose 7-phosphate + D-Glyceraldehyde 3-phosphate. Sedoheptulose 7-phosphate + D-Glyceraldehyde 3-phosphate <=> D-Ribose 5-phosphate + D-Xylulose 5-phosphate (R01641, EC 2.2.1.1). Catalysed by transketolase: tktA_1 (MoryE10_02460), tktA_2 (MoryE10_07590).
(7) Sedoheptulose 7-phosphate + D-Glyceraldehyde 3-phosphate <=> D-Erythrose 4-phosphate + D-Fructose 6-phosphate (R08575, EC 2.2.1.2). Catalysed by transaldolase: tal (MoryE10_07610).
(8) D-Erythrose 4-phosphate + D-Xylulose 5-phosphate <=> D-Fructose 6-phosphate + D-Glyceraldehyde 3-phosphate. D-Fructose 6-phosphate + D-Glyceraldehyde 3-phosphate <=> D-Erythrose 4-phosphate + D-Xylulose 5-phosphate (R01067, EC 2.2.1.1). Catalysed by transketolase: tktA_1, tktA_2.
(9) D-Fructose 6-phosphate <=> alpha-D-Glucose 6-phosphate. alpha-D-Glucose 6-phosphate <=> D-Fructose 6-phosphate (R13199, EC 5.3.1.9). Catalysed by glucose-6-phosphate isomerase: pgi (MoryE10_31350).
(10) alpha-D-Glucose 6-phosphate <=> beta-D-Glucose 6-phosphate (R02739, EC 5.3.1.9). Catalysed by glucose-6-phosphate isomerase: pgi.

Glycolysis, core module involving three-carbon compounds (module M00002, complete in this genome):
(1) Glycerone phosphate <=> D-Glyceraldehyde 3-phosphate. D-Glyceraldehyde 3-phosphate <=> Glycerone phosphate (R01015, EC 5.3.1.1). Catalysed by triosephosphate isomerase (TIM): tpiA-1 (MoryE10_08510).
(2) D-Glyceraldehyde 3-phosphate <=> 3-Phospho-D-glyceroyl phosphate. D-Glyceraldehyde 3-phosphate + Orthophosphate + NAD+ <=> 3-Phospho-D-glyceroyl phosphate + NADH + H+ (R01061, EC 1.2.1.12). Catalysed by glyceraldehyde 3-phosphate dehydrogenase (phosphorylating): gap (MoryE10_33900).
(3) 3-Phospho-D-glyceroyl phosphate <=> 3-Phospho-D-glycerate. ATP + 3-Phospho-D-glycerate <=> ADP + 3-Phospho-D-glyceroyl phosphate (R01512, EC 2.7.2.3). Catalysed by phosphoglycerate kinase: pgk (MoryE10_30360).
(4) 3-Phospho-D-glycerate <=> 2-Phospho-D-glycerate. 2-Phospho-D-glycerate <=> 3-Phospho-D-glycerate (R01518, EC 5.4.2.12). Catalysed by 2,3-bisphosphoglycerate-independent phosphoglycerate mutase: gpmI (MoryE10_22210).
(5) 2-Phospho-D-glycerate <=> Phosphoenolpyruvate. 2-Phospho-D-glycerate <=> Phosphoenolpyruvate + H2O (R00658, EC 4.2.1.11). Catalysed by enolase 1/2/3: eno (MoryE10_14320).
(6) Phosphoenolpyruvate => Pyruvate. ATP + Pyruvate <=> ADP + Phosphoenolpyruvate (R00200, EC 2.7.1.40). Catalysed by pyruvate kinase: pykA (MoryE10_33890).

Citrate cycle, first carbon oxidation, oxaloacetate => 2-oxoglutarate (module M00010, complete in this genome):
(1) Oxaloacetate + Acetyl-CoA <=> Citrate. Citrate + CoA <=> Acetyl-CoA + H2O + Oxaloacetate (R00351, EC 2.3.3.1). Catalysed by citrate synthase: gltA (MoryE10_27820), MoryE10_32240.
(2) Citrate => Isocitrate. Citrate <=> cis-Aconitate + H2O (R01325, EC 4.2.1.3). Catalysed by aconitate hydratase 2 / 2-methylisocitrate dehydratase: acnB (MoryE10_18780). Then: Isocitrate <=> cis-Aconitate + H2O (R01900, EC 4.2.1.3). Catalysed by aconitate hydratase 2 / 2-methylisocitrate dehydratase: acnB. Alternatively: Citrate <=> Isocitrate (R01324, EC 4.2.1.3). Catalysed by aconitate hydratase 2 / 2-methylisocitrate dehydratase: acnB.
(3) Isocitrate => 2-Oxoglutarate. Isocitrate + NADP+ <=> Oxalosuccinate + NADPH + H+ (R01899, EC 1.1.1.42). Catalysed by isocitrate dehydrogenase: icd (MoryE10_27160). Then: Oxalosuccinate <=> 2-Oxoglutarate + CO2 (R00268, EC 1.1.1.42). Catalysed by isocitrate dehydrogenase: icd. Alternatively: Isocitrate + NADP+ <=> 2-Oxoglutarate + CO2 + NADPH + H+ (R00267, EC 1.1.1.42). Catalysed by isocitrate dehydrogenase: icd. Alternatively: Isocitrate + NAD+ <=> 2-Oxoglutarate + CO2 + NADH + H+ (R00709, EC 1.1.1.41). Catalysed by isocitrate dehydrogenase (NAD+): MoryE10_28360.

Glycine cleavage system (module M00621, complete in this genome):
(1) Glycine + Lipoylprotein <=> [Protein]-S8-aminomethyldihydrolipoyllysine + CO2 (R03425, EC 1.4.4.2). Catalysed by glycine cleavage system P protein (glycine dehydrogenase) subunit 1: gcvPA (MoryE10_16950); glycine cleavage system P protein (glycine dehydrogenase) subunit 2: gcvPB (MoryE10_16960).
(2) [Protein]-S8-aminomethyldihydrolipoyllysine + Tetrahydrofolate <=> Dihydrolipoylprotein + 5,10-Methylenetetrahydrofolate + Ammonia (R04125, EC 2.1.2.10). Catalysed by glycine cleavage system T protein (aminomethyltransferase): gcvT (MoryE10_16940).
(3) Dihydrolipoylprotein => Lipoylprotein. Dihydrolipoylprotein + NAD+ <=> Lipoylprotein + NADH + H+ (R03815, EC 1.8.1.4). Catalysed by dihydrolipoyl dehydrogenase: lpdA (MoryE10_06540).
(4) From the substrate of step 2: Glycine + Tetrahydrofolate => Ammonia + 5,10-Methylenetetrahydrofolate. Glycine + Tetrahydrofolate + NAD+ <=> 5,10-Methylenetetrahydrofolate + Ammonia + CO2 + NADH + H+ (R01221, EC 1.4.1.27). Catalysed by glycine cleavage system P protein (glycine dehydrogenase) subunit 1: gcvPA; glycine cleavage system P protein (glycine dehydrogenase) subunit 2: gcvPB; dihydrolipoyl dehydrogenase: lpdA; glycine cleavage system T protein (aminomethyltransferase): gcvT; glycine cleavage system H protein: gcvH (MoryE10_07440).

Pentose phosphate pathway, archaea, fructose-6P => ribose-5P (module M00580, complete in this genome):
(1) D-Fructose 6-phosphate <=> D-arabino-Hex-3-ulose 6-phosphate. D-arabino-Hex-3-ulose 6-phosphate <=> D-Fructose 6-phosphate (R05339, EC 5.3.1.27). Catalysed by 6-phospho-3-hexuloisomerase: MoryE10_07580; 3-hexulose-6-phosphate synthase / 6-phospho-3-hexuloisomerase: MoryE10_06560.
(2) D-arabino-Hex-3-ulose 6-phosphate <=> D-Ribulose 5-phosphate. D-Ribulose 5-phosphate + Formaldehyde <=> D-arabino-Hex-3-ulose 6-phosphate (R05338, EC 4.1.2.43). Catalysed by 3-hexulose-6-phosphate synthase: MoryE10_01110, MoryE10_07570; 3-hexulose-6-phosphate synthase / 6-phospho-3-hexuloisomerase: MoryE10_06560.
(3) D-Ribulose 5-phosphate <=> D-Ribose 5-phosphate. Reaction R01056 (rpiA_1, rpiA_2), as in step 5 of module M00004.

Pyruvate oxidation, pyruvate => acetyl-CoA (module M00307, complete in this genome):
(1) Pyruvate + Thiamin diphosphate => 2-(alpha-Hydroxyethyl)thiamine diphosphate. Pyruvate + Thiamin diphosphate <=> 2-(alpha-Hydroxyethyl)thiamine diphosphate + CO2 (R00014, EC 1.2.4.1). Catalysed by pyruvate dehydrogenase E1 component: aceE (MoryE10_06520).
(2) 2-(alpha-Hydroxyethyl)thiamine diphosphate + Enzyme N6-(lipoyl)lysine <=> [Dihydrolipoyllysine-residue acetyltransferase] S-acetyldihydrolipoyllysine + Thiamin diphosphate (R03270, EC 1.2.4.1). Catalysed by pyruvate dehydrogenase E1 component: aceE.
(3) [Dihydrolipoyllysine-residue acetyltransferase] S-acetyldihydrolipoyllysine => Acetyl-CoA + Enzyme N6-(dihydrolipoyl)lysine. Acetyl-CoA + Enzyme N6-(dihydrolipoyl)lysine <=> CoA + [Dihydrolipoyllysine-residue acetyltransferase] S-acetyldihydrolipoyllysine (R02569, EC 2.3.1.12). Catalysed by pyruvate dehydrogenase E2 component (dihydrolipoyllysine-residue acetyltransferase): pdhB (MoryE10_06530).
Alternative to steps 1-3: Pyruvate => Acetyl-CoA. Pyruvate + CoA + NAD+ <=> Acetyl-CoA + CO2 + NADH + H+ (R00209, EC 1.2.1.104). Catalysed by pyruvate dehydrogenase E1 component: aceE; dihydrolipoyl dehydrogenase: lpdA; pyruvate dehydrogenase E2 component (dihydrolipoyllysine-residue acetyltransferase): pdhB. Alternatively: 2 Reduced ferredoxin + Acetyl-CoA + CO2 + 2 H+ <=> 2 Oxidized ferredoxin + Pyruvate + CoA (R01196, EC 1.2.7.1). Catalysed by pyruvate-ferredoxin/flavodoxin oxidoreductase: MoryE10_08020. Alternatively: Pyruvate + CoA + Oxidized flavodoxin <=> Acetyl-CoA + CO2 + Reduced flavodoxin (R10866, EC 1.2.8.1). Catalysed by pyruvate-ferredoxin/flavodoxin oxidoreductase: MoryE10_08020.
(4) Enzyme N6-(dihydrolipoyl)lysine => Enzyme N6-(lipoyl)lysine. Enzyme N6-(dihydrolipoyl)lysine + NAD+ <=> Enzyme N6-(lipoyl)lysine + NADH + H+ (R07618, EC 1.8.1.4). Catalysed by dihydrolipoyl dehydrogenase: lpdA.

Cysteine biosynthesis, serine => cysteine (module M00021, complete in this genome):
(1) L-Serine => O-Acetyl-L-serine. L-Serine + Acetyl-CoA <=> O-Acetyl-L-serine + CoA (R00586, EC 2.3.1.30). Catalysed by serine O-acetyltransferase: cysE (MoryE10_25670), MoryE10_26800.
(2) O-Acetyl-L-serine + Hydrogen sulfide => L-Cysteine. O-Acetyl-L-serine + Hydrogen sulfide <=> L-Cysteine + Acetate (R00897, EC 2.5.1.47). Catalysed by cysteine synthase: cysK (MoryE10_15470).

Phosphate acetyltransferase-acetate kinase pathway, acetyl-CoA => acetate (module M00579, complete in this genome):
(1) Acetyl-CoA <=> Acetyl phosphate. Acetyl-CoA + Orthophosphate <=> CoA + Acetyl phosphate (R00230, EC 2.3.1.8). Catalysed by phosphate acetyltransferase: pta (MoryE10_04590).
(2) Acetyl phosphate <=> Acetate. ATP + Acetate <=> ADP + Acetyl phosphate (R00315, EC 2.7.2.1). Catalysed by acetate kinase: ackA (MoryE10_10280).

CAM (Crassulacean acid metabolism), dark (module M00168, complete in this genome):
(1) Phosphoenolpyruvate + CO2 => Oxaloacetate. Orthophosphate + Oxaloacetate <=> H2O + Phosphoenolpyruvate + CO2 (R00345, EC 4.1.1.31). Catalysed by phosphoenolpyruvate carboxylase: ppc (MoryE10_31180).
(2) Oxaloacetate <=> (S)-Malate. (S)-Malate + NAD+ <=> Oxaloacetate + NADH + H+ (R00342, EC 1.1.1.37). Catalysed by malate dehydrogenase: mdh (MoryE10_27780).

Reductive pentose phosphate cycle (Calvin cycle) (module M00165, partly present):
(1) CO2 + D-Ribulose 1,5-bisphosphate => 3-Phospho-D-glycerate. D-Ribulose 1,5-bisphosphate + CO2 + H2O <=> 2 3-Phospho-D-glycerate (R00024, EC 4.1.1.39). Catalysed by ribulose-bisphosphate carboxylase large chain: cbbM (MoryE10_34350).
(2) 3-Phospho-D-glycerate <=> 3-Phospho-D-glyceroyl phosphate. Reaction R01512 (pgk), as in step 3 of module M00002.
(3) 3-Phospho-D-glyceroyl phosphate <=> D-Glyceraldehyde 3-phosphate. Reaction R01061 (gap), as in step 2 of module M00002.
(4) D-Glyceraldehyde 3-phosphate <=> Glycerone phosphate. Reaction R01015 (tpiA-1), as in step 1 of module M00002.
(5) D-Glyceraldehyde 3-phosphate + Glycerone phosphate <=> D-Fructose 1,6-bisphosphate. D-Fructose 1,6-bisphosphate <=> Glycerone phosphate + D-Glyceraldehyde 3-phosphate (R01068, EC 4.1.2.13). Catalysed by fructose-bisphosphate aldolase, class II: fbaA (MoryE10_11690), fba (MoryE10_33170).
(6) D-Fructose 1,6-bisphosphate => D-Fructose 6-phosphate. D-Fructose 1,6-bisphosphate + H2O <=> D-Fructose 6-phosphate + Orthophosphate (R00762, EC 3.1.3.11). Catalysed by fructose-1,6-bisphosphatase I: fbp (MoryE10_33880).
(7) D-Fructose 6-phosphate + D-Glyceraldehyde 3-phosphate <=> D-Erythrose 4-phosphate + D-Xylulose 5-phosphate. Reaction R01067 (tktA_1, tktA_2), as in step 8 of module M00004.
(8) D-Erythrose 4-phosphate + Glycerone phosphate => Sedoheptulose 1,7-bisphosphate. Sedoheptulose 1,7-bisphosphate <=> Glycerone phosphate + D-Erythrose 4-phosphate (R01829, EC 4.1.2.13). Catalysed by fructose-bisphosphate aldolase, class II: fbaA, fba.
(9) From the product of step 7: D-Erythrose 4-phosphate + D-Fructose 6-phosphate <=> Sedoheptulose 7-phosphate + D-Glyceraldehyde 3-phosphate. Reaction R08575 (tal), as in step 7 of module M00004.
(10) From the product of step 8: Sedoheptulose 1,7-bisphosphate => Sedoheptulose 7-phosphate. Reaction R01845.
(11) Sedoheptulose 7-phosphate + D-Glyceraldehyde 3-phosphate <=> D-Ribose 5-phosphate + D-Xylulose 5-phosphate. Reaction R01641 (tktA_1, tktA_2), as in step 6 of module M00004.
(12) D-Ribose 5-phosphate <=> D-Ribulose 5-phosphate. Reaction R01056 (rpiA_1, rpiA_2), as in step 5 of module M00004.
(13) From the product of step 11: D-Xylulose 5-phosphate <=> D-Ribulose 5-phosphate. Reaction R01529 (rpe, MoryE10_15220), as in step 4 of module M00004.
(14) D-Ribulose 5-phosphate => D-Ribulose 1,5-bisphosphate. Reaction R01523.

Reductive citrate cycle (Arnon-Buchanan cycle) (module M00173, partly present):
(1) Acetyl-CoA <=> Pyruvate. Reaction R01196 (MoryE10_08020), as in the alternative to steps 1-3 of module M00307. Alternatively: Reaction R10866 (MoryE10_08020), as in the alternative to steps 1-3 of module M00307.
(2) Pyruvate => Phosphoenolpyruvate. ATP + Pyruvate + H2O <=> AMP + Phosphoenolpyruvate + Orthophosphate (R00199, EC 2.7.9.2). Catalysed by pyruvate, water dikinase: ppsA (MoryE10_12020). Alternatively: ATP + Pyruvate + Orthophosphate <=> AMP + Phosphoenolpyruvate + Diphosphate (R00206, EC 2.7.9.1). Catalysed by pyruvate, orthophosphate dikinase: MoryE10_07990.
(3) Phosphoenolpyruvate => Oxaloacetate. Reaction R00345 (ppc), as in step 1 of module M00168.
(4) Oxaloacetate <=> (S)-Malate. Reaction R00342 (mdh), as in step 2 of module M00168.
(5) (S)-Malate <=> Fumarate. (S)-Malate <=> Fumarate + H2O (R01082, EC 4.2.1.2). Catalysed by fumarate hydratase, class II: fumC-2 (MoryE10_13620).
(6) Fumarate <=> Succinate. Quinone + Succinate <=> Hydroquinone + Fumarate (R02164, EC 1.3.5.1). Catalysed by succinate dehydrogenase flavoprotein subunit: MoryE10_18140; succinate dehydrogenase iron-sulfur subunit: sdhB (MoryE10_18130); succinate dehydrogenase cytochrome b subunit: MoryE10_18160; succinate dehydrogenase membrane anchor subunit: sdhD (MoryE10_18150).
(7) Succinate <=> Succinyl-CoA. Reaction R00405.
(8) Succinyl-CoA <=> 2-Oxoglutarate. Reaction R01197.
(9) 2-Oxoglutarate <=> Isocitrate. Reaction R00267 (icd), as in step 3 of module M00010.
(10) Isocitrate => cis-Aconitate. Reaction R01900 (acnB), as in step 2 of module M00010.
(11) cis-Aconitate => Citrate. Reaction R01325 (acnB), as in step 2 of module M00010.
(12) Citrate => (3S)-Citryl-CoA. Reaction R01322.
(13) (3S)-Citryl-CoA => Oxaloacetate + Acetyl-CoA. Reaction R00354.

Formaldehyde assimilation, serine pathway (module M00346, partly present):
(1) Glycine => L-Serine. 5,10-Methylenetetrahydrofolate + Glycine + H2O <=> Tetrahydrofolate + L-Serine (R00945, EC 2.1.2.1). Catalysed by glycine hydroxymethyltransferase: glyA (MoryE10_12730).
(2) L-Serine => Hydroxypyruvate. L-Serine + Glyoxylate <=> Hydroxypyruvate + Glycine (R00588, EC 2.6.1.45). Catalysed by alanine-glyoxylate transaminase / serine-glyoxylate transaminase / serine-pyruvate transaminase: MoryE10_14710.
(3) Hydroxypyruvate => D-Glycerate. Reaction R01388.
(4) D-Glycerate => 2-Phospho-D-glycerate. Reaction R08572.
(5) 2-Phospho-D-glycerate <=> Phosphoenolpyruvate. Reaction R00658 (eno), as in step 5 of module M00002.
(6) Phosphoenolpyruvate => Oxaloacetate. Reaction R00345 (ppc), as in step 1 of module M00168.
(7) Oxaloacetate <=> (S)-Malate. Reaction R00342 (mdh), as in step 2 of module M00168.
(8) (S)-Malate => L-Malyl-CoA. ATP + (S)-Malate + CoA <=> ADP + Orthophosphate + L-Malyl-CoA (R01256, EC 6.2.1.9). Catalysed by malate-CoA ligase subunit alpha: sucD (MoryE10_14060); malate-CoA ligase subunit beta: sucC (MoryE10_14050).
(9) L-Malyl-CoA <=> Glyoxylate. L-Malyl-CoA <=> Acetyl-CoA + Glyoxylate (R00473, EC 4.1.3.24). Catalysed by malyl-CoA/(S)-citramalyl-CoA lyase: MoryE10_14040.
(10) Glyoxylate => Glycine. Reaction R00588 (MoryE10_14710), as in step 2 of module M00346.

Further reactions:
Acetyl-CoA => Malonyl-CoA. ATP + Acetyl-CoA + HCO3- <=> ADP + Orthophosphate + Malonyl-CoA (R00742, EC 6.4.1.2). Catalysed by acetyl-CoA carboxylase, biotin carboxylase subunit: accC (MoryE10_31390); acetyl-CoA carboxylase carboxyl transferase subunit alpha: accA (MoryE10_05570); acetyl-CoA carboxylase carboxyl transferase subunit beta: accD (MoryE10_16280); acetyl-CoA carboxylase biotin carboxyl carrier protein: accB (MoryE10_31400).
Propanoyl-CoA <=> L-erythro-3-Methylmalyl-CoA. Propanoyl-CoA + Glyoxylate <=> L-erythro-3-Methylmalyl-CoA (R00934, EC 4.1.3.24). Catalysed by malyl-CoA/(S)-citramalyl-CoA lyase: MoryE10_14040.
(3S)-Citramalyl-CoA <=> Acetyl-CoA + Pyruvate (R00237, EC 4.1.3.25). Catalysed by malyl-CoA/(S)-citramalyl-CoA lyase: MoryE10_14040.
alpha-D-Glucose => alpha-D-Glucose 6-phosphate. ATP + alpha-D-Glucose <=> ADP + alpha-D-Glucose 6-phosphate (R01786, EC 2.7.1.2). Catalysed by glucokinase: glk (MoryE10_22070).
D-Ribulose 1,5-bisphosphate => 2-Phosphoglycolate + 3-Phospho-D-glycerate. D-Ribulose 1,5-bisphosphate + Oxygen <=> 3-Phospho-D-glycerate + 2-Phosphoglycolate (R03140, EC 4.1.1.39). Catalysed by ribulose-bisphosphate carboxylase large chain: cbbM.
Glyoxylate + L-Glutamate => 2-Oxoglutarate + Glycine. Glycine + 2-Oxoglutarate <=> Glyoxylate + L-Glutamate (R00372, EC 2.6.1.44). Catalysed by alanine-glyoxylate transaminase / serine-glyoxylate transaminase / serine-pyruvate transaminase: MoryE10_14710.
Glyoxylate => Glycine. L-Alanine + Glyoxylate <=> Pyruvate + Glycine (R00369, EC 2.6.1.44). Catalysed by alanine-glyoxylate transaminase / serine-glyoxylate transaminase / serine-pyruvate transaminase: MoryE10_14710.
CO2 <=> Formylmethanofuran. Formylmethanofuran + 2 Oxidized ferredoxin + H2O <=> Methanofuran + 2 Reduced ferredoxin + CO2 + 2 H+ (R03015, EC 1.2.7.12). Catalysed by formylmethanofuran dehydrogenase subunit A: fwdA (MoryE10_28930).
Formylmethanofuran => 5-Formyl-5,6,7,8-tetrahydromethanopterin. Formylmethanofuran + 5,6,7,8-Tetrahydromethanopterin <=> Methanofuran + 5-Formyl-5,6,7,8-tetrahydromethanopterin (R03390, EC 2.3.1.101). Catalysed by formylmethanofuran--tetrahydromethanopterin N-formyltransferase: ffsA (MoryE10_28940).
5-Formyl-5,6,7,8-tetrahydromethanopterin <=> 5,10-Methenyltetrahydromethanopterin. 5,10-Methenyltetrahydromethanopterin + H2O <=> 5-Formyl-5,6,7,8-tetrahydromethanopterin + H+ (R03464, EC 3.5.4.27). Catalysed by methenyltetrahydromethanopterin cyclohydrolase: mch (MoryE10_28870).
Acetate => Acetyl-CoA. ATP + Acetate + CoA <=> AMP + Diphosphate + Acetyl-CoA (R00235, EC 6.2.1.1). Catalysed by acetyl-CoA synthetase: acsA2 (MoryE10_27000).
Formate + Tetrahydrofolate => 10-Formyltetrahydrofolate. Tetrahydrofolate + Formate + ATP <=> ADP + Orthophosphate + 10-Formyltetrahydrofolate (R00943, EC 6.3.4.3). Catalysed by formate--tetrahydrofolate ligase: fhs (MoryE10_10800).
10-Formyltetrahydrofolate => 5,10-Methenyltetrahydrofolate. 5,10-Methenyltetrahydrofolate + H2O <=> 10-Formyltetrahydrofolate + H+ (R01655, EC 3.5.4.9). Catalysed by methenyltetrahydrofolate cyclohydrolase: fchA (MoryE10_26130).
5,10-Methylenetetrahydrofolate => 5-Methyltetrahydrofolate. 5-Methyltetrahydrofolate + NAD+ <=> 5,10-Methylenetetrahydrofolate + NADH + H+ (R07168, EC 1.5.1.54). Catalysed by methylenetetrahydrofolate reductase (NADH): metF (MoryE10_27650).
Methanol => Formaldehyde. Methanol + 2 Ferricytochrome cL <=> Formaldehyde + 2 Ferrocytochrome cL + 2 H+ (R01146, EC 1.1.2.7). Catalysed by methanol dehydrogenase (cytochrome c) subunit 1: MoryE10_30890; methanol dehydrogenase (cytochrome c) subunit 2: MoryE10_30860.
D-Ribose 5-phosphate <=> 5-Phospho-alpha-D-ribose 1-diphosphate. ATP + D-Ribose 5-phosphate <=> AMP + 5-Phospho-alpha-D-ribose 1-diphosphate (R01049, EC 2.7.6.1). Catalysed by ribose-phosphate pyrophosphokinase: prs (MoryE10_03660), MoryE10_13240.
(Z)-But-2-ene-1,2,3-tricarboxylate <=> (2S,3R)-3-Hydroxybutane-1,2,3-tricarboxylate. (2S,3R)-3-Hydroxybutane-1,2,3-tricarboxylate <=> (Z)-But-2-ene-1,2,3-tricarboxylate + H2O (R04425, EC 4.2.1.99). Catalysed by aconitate hydratase 2 / 2-methylisocitrate dehydratase: acnB.
2-Oxoglutarate => Succinyl-CoA. 2-Oxoglutarate + CoA + NAD+ <=> Succinyl-CoA + CO2 + NADH + H+ (R08549, EC 1.2.1.105). Catalysed by 2-oxoglutarate dehydrogenase E1 component: sucA (MoryE10_05610); dihydrolipoyl dehydrogenase: lpdA.
alpha-D-Glucose 6-phosphate <=> beta-D-Fructose 6-phosphate (R02740, EC 5.3.1.9). Catalysed by glucose-6-phosphate isomerase: pgi.
L-Serine => Ammonia + Pyruvate. L-Serine <=> Pyruvate + Ammonia (R00220, EC 4.3.1.19). Catalysed by threonine dehydratase: ilvA1 (MoryE10_02090).
Formylmethanofuran => Formate. Formylmethanofuran + H2O <=> Formate + Methanofuran (R08060, EC 1.2.7.12). Catalysed by formylmethanofuran dehydrogenase subunit A: fwdA.
Formate => CO2. Formate + NAD+ <=> H+ + CO2 + NADH (R00519, EC 1.17.1.9). Catalysed by formate dehydrogenase major subunit: fdsA (MoryE10_13820), fdnG (MoryE10_13920); formate dehydrogenase iron-sulfur subunit: fdsB (MoryE10_13810), fdoH (MoryE10_13910); formate dehydrogenase subunit gamma: fdnI (MoryE10_13900).
Formaldehyde => 5,10-Methylenetetrahydromethanopterin. 5,6,7,8-Tetrahydromethanopterin + Formaldehyde <=> 5,10-Methylenetetrahydromethanopterin + H2O (R08058, EC 4.2.1.147). Catalysed by 5,6,7,8-tetrahydromethanopterin hydro-lyase: MoryE10_28840.

Modules complete in this genome:
Cysteine biosynthesis, serine => cysteine (M00021)
Citrate cycle, first carbon oxidation, oxaloacetate => 2-oxoglutarate (M00010)
Glycolysis, core module involving three-carbon compounds (M00002)
Pentose phosphate pathway (Pentose phosphate cycle) (M00004)
PRPP biosynthesis, ribose-5P => PRPP (M00005)
Pentose phosphate pathway, oxidative phase, glucose-6P => ribulose-5P (M00006)
Pentose phosphate pathway, non-oxidative phase, fructose-6P => ribose-5P (M00007)
Glycine cleavage system (M00621)
Phosphate acetyltransferase-acetate kinase pathway, acetyl-CoA => acetate (M00579)
Pentose phosphate pathway, archaea, fructose-6P => ribose-5P (M00580)
CAM (Crassulacean acid metabolism), dark (M00168)
Pyruvate oxidation, pyruvate => acetyl-CoA (M00307)
